A KEGG organism pathway
Organism: Burkholderia pseudomallei 668 (Prokaryotes > Bacteria > Betaproteobacteria > Burkholderia)
Genes are placed on KEGG's reference pathway by orthology. The organism may not use every step.

## Reactions
  Benzaldehyde => Benzoate. Benzaldehyde + NAD+ + H2O <=> Benzoate + NADH + H+ (R01419, EC 1.2.1.28). Catalysed by benzaldehyde dehydrogenase (NAD): BURPS668_0888.
  3-Hydroxybenzaldehyde => 3-Hydroxybenzoate. 3-Hydroxybenzaldehyde + NAD+ + H2O <=> 3-Hydroxybenzoate + NADH + H+ (R07667, EC 1.2.1.28). Catalysed by benzaldehyde dehydrogenase (NAD): BURPS668_0888.
  4-Hydroxybenzaldehyde => 4-Hydroxybenzoate. 4-Hydroxybenzaldehyde + NAD+ + H2O <=> 4-Hydroxybenzoate + NADH + H+ (R01293, EC 1.2.1.28). Catalysed by benzaldehyde dehydrogenase (NAD): BURPS668_0888.
  4-Methylcatechol => 3-Methyl-cis,cis-hexadienedioate. 4-Methylcatechol + Oxygen <=> 3-Methyl-cis,cis-hexadienedioate (R05299, EC 1.13.11.1). Catalysed by catechol 1,2-dioxygenase: catA (BURPS668_A2711).
  3-Methyl-cis,cis-hexadienedioate => 4-Methylmuconolactone. 4-Methylmuconolactone <=> 3-Methyl-cis,cis-hexadienedioate (R05300, EC 5.5.1.1). Catalysed by muconate cycloisomerase: catB (BURPS668_A2710).
  3-Methyl-cis,cis-hexadienedioate <=> 3-Methylmuconolactone (R09229, EC 5.5.1.1). Catalysed by muconate cycloisomerase: catB.
  3-Chloro-2-methyldienelactone => 3-Chloro-2-methylmaleylacetate. 3-Chloro-2-methyldienelactone + H2O <=> 3-Chloro-2-methylmaleylacetate (R09220, EC 3.1.1.45). Catalysed by carboxymethylenebutenolidase: BURPS668_A2540, BURPS668_3834.
  2-Chloro-5-methyl-cis-dienelactone => 2-Chloro-5-methylmaleylacetate. 2-Chloro-5-methyl-cis-dienelactone + H2O <=> 2-Chloro-5-methylmaleylacetate (R09222, EC 3.1.1.45). Catalysed by carboxymethylenebutenolidase: BURPS668_A2540, BURPS668_3834.

Name of this pathway: Toluene degradation - Burkholderia pseudomallei 668
KEGG pathway bpd00623
Class: Metabolism > Xenobiotics biodegradation and metabolism
